Pathway: Pyruvate metabolism - Staphylococcus aureus 08BA02176 (LA-MRSA)
KEGG pathway saub00620
Organism: Staphylococcus aureus 08BA02176 (LA-MRSA) (Prokaryotes > Bacteria > Bacilli > Staphylococcus)
Derived from the reference map by orthology, which does not show that the pathway is active here.
Class: Metabolism > Carbohydrate metabolism

[Pyruvate oxidation, pyruvate => acetyl-CoA (module M00307, complete in this genome)]
Step 1: Pyruvate + Thiamin diphosphate => 2-(alpha-Hydroxyethyl)thiamine diphosphate. Pyruvate + Thiamin diphosphate <=> 2-(alpha-Hydroxyethyl)thiamine diphosphate + CO2 (R00014, EC 1.2.4.1). Catalysed by pyruvate dehydrogenase E1 component subunit alpha: pdhA (C248_1120); pyruvate dehydrogenase E1 component subunit beta: pdhB (C248_1121).
Step 2: 2-(alpha-Hydroxyethyl)thiamine diphosphate + Enzyme N6-(lipoyl)lysine <=> [Dihydrolipoyllysine-residue acetyltransferase] S-acetyldihydrolipoyllysine + Thiamin diphosphate (R03270, EC 1.2.4.1). Catalysed by pyruvate dehydrogenase E1 component subunit alpha: pdhA; pyruvate dehydrogenase E1 component subunit beta: pdhB.
Step 3: [Dihydrolipoyllysine-residue acetyltransferase] S-acetyldihydrolipoyllysine <=> Acetyl-CoA + Enzyme N6-(dihydrolipoyl)lysine. Acetyl-CoA + Enzyme N6-(dihydrolipoyl)lysine <=> CoA + [Dihydrolipoyllysine-residue acetyltransferase] S-acetyldihydrolipoyllysine (R02569, EC 2.3.1.12). Catalysed by pyruvate dehydrogenase E2 component (dihydrolipoyllysine-residue acetyltransferase): pdhC (C248_1122).
Alternative to steps 1-3: Pyruvate => Acetyl-CoA. Pyruvate + CoA + NAD+ <=> Acetyl-CoA + CO2 + NADH + H+ (R00209, EC 1.2.1.104). Catalysed by pyruvate dehydrogenase E1 component subunit alpha: pdhA; pyruvate dehydrogenase E1 component subunit beta: pdhB; dihydrolipoyl dehydrogenase: bfmBC (C248_1561), pdhD (C248_1123); pyruvate dehydrogenase E2 component (dihydrolipoyllysine-residue acetyltransferase): pdhC. Alternatively: 2 Reduced ferredoxin + Acetyl-CoA + CO2 + 2 H+ <=> 2 Oxidized ferredoxin + Pyruvate + CoA (R01196, EC 1.2.7.11). Catalysed by 2-oxoglutarate/2-oxoacid ferredoxin oxidoreductase subunit alpha: C248_1322; 2-oxoglutarate/2-oxoacid ferredoxin oxidoreductase subunit beta: C248_1323.
Step 4: Enzyme N6-(dihydrolipoyl)lysine <=> Enzyme N6-(lipoyl)lysine. Enzyme N6-(dihydrolipoyl)lysine + NAD+ <=> Enzyme N6-(lipoyl)lysine + NADH + H+ (R07618, EC 1.8.1.4). Catalysed by dihydrolipoyl dehydrogenase: bfmBC, pdhD.

[Phosphate acetyltransferase-acetate kinase pathway, acetyl-CoA => acetate (module M00579, complete in this genome)]
Step 1: Acetyl-CoA <=> Acetyl phosphate. Acetyl-CoA + Orthophosphate <=> CoA + Acetyl phosphate (R00230, EC 2.3.1.8). Catalysed by phosphate acetyltransferase: pta (C248_0663).
Step 2: Acetyl phosphate <=> Acetate. ATP + Acetate <=> ADP + Acetyl phosphate (R00315, EC 2.7.2.1). Catalysed by acetate kinase: ackA (C248_1752).

[Further reactions]
Phosphoenolpyruvate => Pyruvate. ATP + Pyruvate <=> ADP + Phosphoenolpyruvate (R00200, EC 2.7.1.40). Catalysed by pyruvate kinase: pyk (C248_1739).
Pyruvate => Acetyl phosphate. Pyruvate + Orthophosphate + Oxygen <=> Acetyl phosphate + Hydrogen peroxide + CO2 (R00207, EC 1.2.3.3). Catalysed by pyruvate oxidase: C248_2596.
Acetyl phosphate => Acetate. Acetyl phosphate + H2O <=> Acetate + Orthophosphate (R00317, EC 3.6.1.7). Catalysed by acylphosphatase: C248_1444.
Acetyl-CoA + Formate <=> Pyruvate. Acetyl-CoA + Formate <=> CoA + Pyruvate (R00212, EC 2.3.1.54). Catalysed by formate C-acetyltransferase: C248_0209.
Acetate <=> Acetyl adenylate. ATP + Acetate <=> Diphosphate + Acetyl adenylate (R00316, EC 6.2.1.1). Catalysed by acetyl-CoA synthetase: acsA (C248_1777), C248_2667.
Acetyl adenylate <=> Acetyl-CoA. Acetyl adenylate + CoA <=> AMP + Acetyl-CoA (R00236, EC 6.2.1.1). Catalysed by acetyl-CoA synthetase: acsA, C248_2667.
Acetyl-CoA => Acetoacetyl-CoA. 2 Acetyl-CoA <=> CoA + Acetoacetyl-CoA (R00238, EC 2.3.1.9). Catalysed by acetyl-CoA C-acetyltransferase: C248_0651, thl (C248_0409).
(S)-Malate <=> Pyruvate. (S)-Malate + NAD+ <=> Pyruvate + CO2 + NADH + H+ (R00214, EC 1.1.1.38). Catalysed by malate dehydrogenase (oxaloacetate-decarboxylating): C248_1743.
Pyruvate => Oxaloacetate. ATP + Pyruvate + HCO3- <=> ADP + Orthophosphate + Oxaloacetate (R00344, EC 6.4.1.1). Catalysed by pyruvate carboxylase: C248_1141.
Acetyl-CoA => Malonyl-CoA. ATP + Acetyl-CoA + HCO3- <=> ADP + Orthophosphate + Malonyl-CoA (R00742, EC 6.4.1.2). Catalysed by acetyl-CoA carboxylase, biotin carboxylase subunit: accC (C248_1569), C248_1648; acetyl-CoA carboxylase carboxyl transferase subunit alpha: accA (C248_1741); acetyl-CoA carboxylase carboxyl transferase subunit beta: accD (C248_1742); acetyl-CoA carboxylase biotin carboxyl carrier protein: accB (C248_1570), C248_1649.
Acetyl-CoA <=> Acetate. Acetyl-CoA + Propanoate <=> Acetate + Propanoyl-CoA (R00928, EC 2.8.3.1). Catalysed by propionate CoA-transferase: C248_0219.
Acetyl-CoA => alpha-Isopropylmalate. alpha-Isopropylmalate + CoA <=> Acetyl-CoA + 3-Methyl-2-oxobutanoic acid + H2O (R01213, EC 2.3.3.13). Catalysed by 2-isopropylmalate synthase: leuA (C248_2063).
(R)-Lactate <=> Pyruvate. (R)-Lactate + NAD+ <=> Pyruvate + NADH + H+ (R00704, EC 1.1.1.28). Catalysed by D-lactate dehydrogenase: C248_2617, ddh (C248_2582).
Oxaloacetate <=> Phosphoenolpyruvate. ATP + Oxaloacetate <=> ADP + Phosphoenolpyruvate + CO2 (R00341, EC 4.1.1.49). Catalysed by phosphoenolpyruvate carboxykinase (ATP): pckA (C248_1835).
Phosphoenolpyruvate => Pyruvate. Nucleoside triphosphate + Pyruvate <=> NDP + Phosphoenolpyruvate (R02320, EC 2.7.1.40). Catalysed by pyruvate kinase: pyk.
(S)-Malate <=> Fumarate. (S)-Malate <=> Fumarate + H2O (R01082, EC 4.2.1.2). Catalysed by fumarate hydratase, class II: citG (C248_1894).
(S)-Malate <=> Oxaloacetate. (S)-Malate + FAD <=> Oxaloacetate + FADH2 (R01257, EC 1.1.5.4). Catalysed by malate dehydrogenase (quinone): mqo1 (C248_2410), mqo2 (C248_2666).
(S)-Malate => (S)-Lactate. (S)-Malate <=> (S)-Lactate + CO2 (R11074, EC 4.1.1.101). Catalysed by malolactic enzyme: C248_0858.
(S)-Lactate <=> Pyruvate. (S)-Lactate + NAD+ <=> Pyruvate + NADH + H+ (R00703, EC 1.1.1.27). Catalysed by L-lactate dehydrogenase: ldh1 (C248_0226), ldh2 (C248_2661).
Acetaldehyde <=> Acetyl-CoA. Acetaldehyde + CoA + NAD+ <=> Acetyl-CoA + NADH + H+ (R00228, EC 1.2.1.10). Catalysed by acetaldehyde dehydrogenase / alcohol dehydrogenase: adhE (C248_0137).
Acetaldehyde <=> Acetate. Acetaldehyde + NAD+ + H2O <=> Acetate + NADH + H+ (R00710, EC 1.2.1.3). Catalysed by aldehyde dehydrogenase (NAD+): C248_0156, C248_2136.
Ethanol <=> Acetaldehyde. Ethanol + NAD+ <=> Acetaldehyde + NADH + H+ (R00754, EC 1.1.1.1). Catalysed by acetaldehyde dehydrogenase / alcohol dehydrogenase: adhE; alcohol dehydrogenase, propanol-preferring: adhA (C248_0689).
(R)-S-Lactoylglutathione => (R)-Lactate. (R)-S-Lactoylglutathione + H2O <=> Glutathione + (R)-Lactate (R01736, EC 3.1.2.6). Catalysed by hydroxyacylglutathione hydrolase: C248_1588.
Methylglyoxal => (R)-Lactate. (R)-Lactate <=> Methylglyoxal + H2O (R09796, EC 4.2.1.130). Catalysed by D-lactate dehydratase / protein deglycase: C248_0626.

[Modules complete in this genome]
Phosphate acetyltransferase-acetate kinase pathway, acetyl-CoA => acetate (M00579)
Pyruvate oxidation, pyruvate => acetyl-CoA (M00307)
